One subsystem of Path2Models BMID000000142424, a genome-scale metabolic model of Nitrososphaera gargensis (strain Ga9.2): 2 reactions and 2 genes.
The model assigns no subsystems; reactions are grouped by the KEGG pathway of their KEGG reaction, so a group may be only a fragment of its pathway. Arrows are two-way because the pipeline did not curate directions.

- 2-oxoglutarate + L-phenylalanine ⇌ keto-phenylpyruvate + L-glutamate in the intracellular. L-Phenylalanine:2-oxoglutarate aminotransferase (EC 2.6.1.1, 2.6.1.24, 2.6.1.42, 2.6.1.5, 2.6.1.57, 2.6.1.58, 2.6.1.60, 2.6.1.7, 2.6.1.9), encoded by hisC or NGAR_RS07620.
- pyruvate + L-phenylalanine ⇌ keto-phenylpyruvate + L-alanine zwitterion in the intracellular. L-phenylalanine:pyruvate aminotransferase (EC 2.6.1.58), encoded by NGAR_RS07620 or hisC.

Genes: hisC, NGAR_RS07620

Subsystem: Tropane, piperidine and pyridine alkaloid biosynthesis